# Metabolic pathways - Amycolatopsis carbonis (part 9 of 10)
KEGG pathway acab01100
Organism: Amycolatopsis carbonis (Prokaryotes > Bacteria > Actinomycetota > Amycolatopsis)
The steps and any description are KEGG's general ones. This genome's genes are matched to them by orthology.

Further reactions:
  Biotin <=> Biotinyl-5'-AMP. ATP + Biotin <=> Diphosphate + Biotinyl-5'-AMP (R01074, EC 6.3.4.15). Catalysed by BirA family transcriptional regulator, biotin operon repressor / biotin---[acetyl-CoA-carboxylase] ligase: QRX50_02700.
  Biotinyl-5'-AMP <=> Holo-[carboxylase]. Biotinyl-5'-AMP + Apo-[carboxylase] <=> AMP + Holo-[carboxylase] (R05145, EC 6.3.4.15). Catalysed by BirA family transcriptional regulator, biotin operon repressor / biotin---[acetyl-CoA-carboxylase] ligase: QRX50_02700.
  Urea <=> Urea-1-carboxylate. ATP + Urea + HCO3- <=> ADP + Orthophosphate + Urea-1-carboxylate (R00774, EC 6.3.4.6). Catalysed by urea/guanidine carboxylase: uca (QRX50_43795).
  Urea-1-carboxylate <=> CO2. Urea-1-carboxylate + H2O <=> 2 CO2 + 2 Ammonia (R00005, EC 3.5.1.54). Catalysed by allophanate hydrolase: atzF (QRX50_25385), QRX50_43800.
  Urea <=> HCO3-. Urea + 2 H2O <=> HCO3- + 2 Ammonia (R13420, EC 3.5.1.5). Catalysed by urease subunit alpha: QRX50_12720, ureC (QRX50_34535); urease subunit beta: QRX50_12715, QRX50_34540; urease subunit gamma: QRX50_12710, QRX50_34545.
  HCO3- <=> CO2. HCO3- + H+ <=> CO2 + H2O (R10092, EC 4.2.1.1). Catalysed by carbonic anhydrase: QRX50_11615, QRX50_33570, QRX50_38025, QRX50_45915, QRX50_45920.
  ADP-glucose <=> alpha-Maltose 1-phosphate. ADP-glucose + D-Glucose 1-phosphate <=> ADP + alpha-Maltose 1-phosphate (R11530, EC 2.4.1.342). Catalysed by alpha-maltose-1-phosphate synthase: glgA (QRX50_41570).
  alpha-Maltose 1-phosphate <=> Amylose. alpha-Maltose 1-phosphate + Amylose(n) <=> Orthophosphate + Amylose(n+2) (R09994, EC 2.4.99.16). Catalysed by starch synthase (maltosyl-transferring): QRX50_28040.
  Starch <=> alpha-D-Glucose. Starch + H2O <=> D-Glucose + Starch (R01790, EC 3.2.1.3). Catalysed by glucoamylase: QRX50_12170.
  Starch <=> Dextrin. Starch <=> Dextrin + Maltose (R02112, EC 3.2.1.1). Catalysed by maltose alpha-D-glucosyltransferase / alpha-amylase: treS (QRX50_28045).
  Maltodextrin <=> Maltose. Maltodextrin + H2O <=> Maltose (R11262, EC 3.2.1.1). Catalysed by maltose alpha-D-glucosyltransferase / alpha-amylase: treS.
  Maltose <=> D-Glucose. Maltose + H2O <=> 2 D-Glucose (R00028, EC 3.2.1.20). Catalysed by alpha-glucosidase: QRX50_21290, QRX50_21630.
  Maltose <=> alpha,alpha-Trehalose (R01557, EC 5.4.99.16). Catalysed by maltose alpha-D-glucosyltransferase / alpha-amylase: treS.
  Maltose <=> D-Glucose. Amylose + n D-Glucose <=> n Maltose (R05196, EC 2.4.1.25). Catalysed by 4-alpha-glucanotransferase: malQ.
  Maltose <=> alpha-Maltose 1-phosphate. ATP + Maltose <=> ADP + alpha-Maltose 1-phosphate (R09945, EC 2.7.1.175). Catalysed by maltokinase: QRX50_28050.
  S-Adenosyl-L-homocysteine <=> S-Inosyl-L-homocysteine. S-Adenosyl-L-homocysteine + H2O <=> S-Inosyl-L-homocysteine + Ammonia (R00193, EC 3.5.4.28). Catalysed by 5-methylthioadenosine/S-adenosylhomocysteine deaminase: QRX50_08560, QRX50_38455.
  4a-Hydroxytetrahydrobiopterin <=> Dihydrobiopterin. 4a-Hydroxytetrahydrobiopterin <=> Dihydrobiopterin + H2O (R04734, EC 4.2.1.96). Catalysed by 4a-hydroxytetrahydrobiopterin dehydratase: QRX50_15235.
  Tetrahydrobiopterin <=> 7,8-Dihydrobiopterin. Tetrahydrobiopterin + NADP+ <=> 7,8-Dihydrobiopterin + NADPH + H+ (R11765, EC 1.5.1.3). Catalysed by dihydrofolate reductase: QRX50_10410.
  Naringenin 7-O-beta-D-glucoside <=> Naringin. Naringin + H2O <=> Naringenin 7-O-beta-D-glucoside + beta-L-Rhamnose (R13064, EC 3.2.1.40). Catalysed by alpha-L-rhamnosidase: QRX50_28780, QRX50_28810.
  Naringenin <=> Naringenin 7-O-beta-D-glucoside. Naringenin 7-O-beta-D-glucoside + H2O <=> Naringenin + beta-D-Glucose (R13081, EC 3.2.1.21). Catalysed by beta-glucosidase: QRX50_01085, QRX50_28785, QRX50_30915; beta-glucosidase: QRX50_07645, QRX50_13085, QRX50_14725, QRX50_14810.
  L-2,4-Diaminobutanoate <=> 1,3-Diaminopropane. L-2,4-Diaminobutanoate <=> 1,3-Diaminopropane + CO2 (R07650, EC 4.1.1.86). Catalysed by L-2,4-diaminobutyrate decarboxylase: QRX50_43520.
  Ectoine <=> 5-Hydroxyectoine. Ectoine + 2-Oxoglutarate + Oxygen <=> 5-Hydroxyectoine + Succinate + CO2 (R08050, EC 1.14.11.55). Catalysed by ectoine hydroxylase: thpD (QRX50_12035), thpD (QRX50_37555).
  (S)-4-Hydroxymandelonitrile <=> Dhurrin. Dhurrin + H2O <=> (S)-4-Hydroxymandelonitrile + beta-D-Glucose (R10035, EC 3.2.1.21). Catalysed by beta-glucosidase: QRX50_01085, QRX50_28785, QRX50_30915; beta-glucosidase: QRX50_07645, QRX50_13085, QRX50_14725, QRX50_14810.
  Sphinganine 1-phosphate <=> Ethanolamine phosphate. Sphinganine 1-phosphate <=> Ethanolamine phosphate + Hexadecanal (R02464, EC 4.1.2.27). Catalysed by sphinganine-1-phosphate aldolase: QRX50_31920.
  N-Acylsphingosine <=> Glucosylceramide. Glucosylceramide + H2O <=> D-Glucose + N-Acylsphingosine (R01498, EC 3.2.1.45). Catalysed by glucosylceramidase: QRX50_13030, QRX50_30710, QRX50_38650.
  Galactosylceramide <=> GM4. Galactosylceramide + N-Acetylneuraminate <=> GM4 + H2O (R04018, EC 3.2.1.18). Catalysed by sialidase-1: QRX50_21505, QRX50_40255, QRX50_41530.
  Reduced FMN <=> FMN. Reduced FMN + NADP+ <=> FMN + NADPH + H+ (R05706, EC 1.5.1.38). Catalysed by FMN reductase: QRX50_01040, QRX50_10315, QRX50_10875, QRX50_23700, QRX50_33930.
  Reduced FMN <=> Dimethylbenzimidazole. Reduced FMN + Oxygen <=> Dimethylbenzimidazole + D-Erythrose 4-phosphate + H2O (R09083, EC 1.13.11.79). Catalysed by 5,6-dimethylbenzimidazole synthase: bluB (QRX50_20365), QRX50_26430.
  Reduced FMN <=> Prenylated FMNH2. Dimethylallyl phosphate + Reduced FMN <=> Prenylated FMNH2 + Orthophosphate (R11225, EC 2.5.1.129). Catalysed by flavin prenyltransferase: QRX50_30815, QRX50_35670, QRX50_41225, QRX50_45350.
  2-Hydroxy-5-carboxymethylmuconate semialdehyde <=> 5-Carboxymethyl-2-hydroxymuconate. 2-Hydroxy-5-carboxymethylmuconate semialdehyde + NADP+ + H2O <=> 5-Carboxymethyl-2-hydroxymuconate + NADPH + H+ (R04419, EC 1.1.1.312). Catalysed by 2-hydroxy-4-carboxymuconate semialdehyde hemiacetal dehydrogenase: QRX50_16390.
  L-Ribulose 5-phosphate <=> L-Ribulose. ATP + L-Ribulose <=> ADP + L-Ribulose 5-phosphate (R02439, EC 2.7.1.16). Catalysed by L-ribulokinase: araB.
  Formaldehyde <=> Formate. Formaldehyde + NAD+ + H2O <=> Formate + NADH + H+ (R00604, EC 1.2.1.46). Catalysed by glutathione-independent formaldehyde dehydrogenase: QRX50_28180.
  S-(Hydroxymethyl)glutathione <=> S-Formylglutathione. S-(Hydroxymethyl)glutathione + NAD+ <=> S-Formylglutathione + NADH + H+ (R06983, EC 1.1.1.284). Catalysed by S-(hydroxymethyl)glutathione dehydrogenase / alcohol dehydrogenase: QRX50_09800, QRX50_27960.
  (GalNAc)2 (GlcA)1 (S)2 <=> DWA-2. G12336 + H2O <=> DWA-2 + N-Acetylgalactosamine 4-sulfate (R07825, EC 3.2.1.35). Catalysed by hyaluronoglucosaminidase: QRX50_39555.
  D-Galacturonate <=> D-Galactaro-1,5-lactone. D-Galacturonate + NAD+ <=> D-Galactaro-1,5-lactone + NADH + H+ (R10841, EC 1.1.1.203). Catalysed by uronate dehydrogenase: QRX50_27785.
  Methyl acetate <=> Acetate. Methyl acetate + H2O <=> Acetate + Methanol (R10705, EC 3.1.1.114). Catalysed by methyl acetate hydrolase: QRX50_31250, QRX50_34955.
  dTDP-3-amino-2,3,6-trideoxy-C-methyl-D-erythro-hexopyranos-4-ulose <=> dTDP-L-4-oxovancosamine (R06628, EC 5.1.3.-). Catalysed by 5-epimerase: rfbC.
  Molybdoenzyme molybdenum cofactor <=> Guanylyl molybdenum cofactor. Molybdoenzyme molybdenum cofactor + GTP <=> Guanylyl molybdenum cofactor + Diphosphate (R11581, EC 2.7.7.77). Catalysed by molybdenum cofactor guanylyltransferase: QRX50_23390.
  Ureidoacrylate <=> Aminoacrylate. Ureidoacrylate + H2O <=> Aminoacrylate + Carbamate (R09980, EC 3.5.1.110). Catalysed by ureidoacrylate peracid hydrolase: QRX50_05745.
  5-Oxoproline <=> L-Glutamate. ATP + 5-Oxoproline + 2 H2O <=> ADP + Orthophosphate + L-Glutamate (R00251, EC 3.5.2.9). Catalysed by 5-oxoprolinase (ATP-hydrolysing) subunit A: QRX50_13005.
  Propanoate <=> Propanoyl-CoA. ATP + Propanoate + CoA <=> ADP + Orthophosphate + Propanoyl-CoA (R00920, EC 6.2.1.13). Catalysed by acetate---CoA ligase (ADP-forming): QRX50_41740.
  Propanoate <=> Propanoyl-CoA. ATP + Propanoate + CoA <=> AMP + Diphosphate + Propanoyl-CoA (R00925, EC 6.2.1.1, 6.2.1.17). Catalysed by acetyl-CoA synthetase: acs, QRX50_32005, QRX50_42290; propionyl-CoA synthetase: QRX50_13785.
  D-Tagatose 6-phosphate <=> D-Tagatose 1,6-bisphosphate. D-Tagatose 6-phosphate + ATP <=> D-Tagatose 1,6-bisphosphate + ADP (R03236, EC 2.7.1.11). Catalysed by ATP-dependent phosphofructokinase / diphosphate-dependent phosphofructokinase: QRX50_44780.
  D-Tagatose 1,6-bisphosphate <=> D-Glyceraldehyde 3-phosphate. D-Tagatose 1,6-bisphosphate <=> Glycerone phosphate + D-Glyceraldehyde 3-phosphate (R01069, EC 4.1.2.40). Catalysed by tagatose 1,6-diphosphate aldolase GatY/KbaY: QRX50_16480.
  myo-Inositol 4-phosphate <=> myo-Inositol. myo-Inositol 4-phosphate + H2O <=> myo-Inositol + Orthophosphate (R01186, EC 3.1.3.25). Catalysed by myo-inositol-1(or 4)-monophosphatase: QRX50_04830, QRX50_41170, QRX50_43975.
  Glycerone <=> Glycerone phosphate. Phosphoenolpyruvate + Glycerone <=> Pyruvate + Glycerone phosphate (R01012, EC 2.7.1.121). Catalysed by phosphoenolpyruvate---glycerone phosphotransferase subunit DhaK: dhaK (QRX50_16785); phosphoenolpyruvate---glycerone phosphotransferase subunit DhaL: dhaL (QRX50_16790); phosphoenolpyruvate---glycerone phosphotransferase subunit DhaM: dhaM (QRX50_16795).
  4-Aminobutyraldehyde <=> 4-Aminobutanoate. 4-Aminobutyraldehyde + NADP+ + H2O <=> 4-Aminobutanoate + NADPH + H+ (R01986, EC 1.2.1.3). Catalysed by aldehyde dehydrogenase (NAD+): QRX50_00450, QRX50_03170, QRX50_09795, QRX50_25980, QRX50_27955, QRX50_29740, QRX50_38450.
  4-Aminobutyraldehyde <=> 4-Aminobutanoate. 4-Aminobutyraldehyde + NAD+ + H2O <=> 4-Aminobutanoate + NADH + H+ (R02549, EC 1.2.1.3). Catalysed by aldehyde dehydrogenase (NAD+): QRX50_00450, QRX50_03170, QRX50_09795, QRX50_25980, QRX50_27955, QRX50_29740, QRX50_38450.
  Putrescine <=> N-Acetylputrescine. Acetyl-CoA + Putrescine <=> CoA + N-Acetylputrescine (R01154, EC 2.3.1.57). Catalysed by diamine N-acetyltransferase: QRX50_26890.
  3,4-Dihydroxymandelaldehyde <=> 3,4-Dihydroxyphenylethyleneglycol. 3,4-Dihydroxyphenylethyleneglycol + NAD+ <=> 3,4-Dihydroxymandelaldehyde + NADH + H+ (R04880, EC 1.1.1.1). Catalysed by S-(hydroxymethyl)glutathione dehydrogenase / alcohol dehydrogenase: QRX50_09800, QRX50_27960; alcohol dehydrogenase, propanol-preferring: QRX50_12985, QRX50_17915, QRX50_30715.
  Creatinine <=> Creatine. Creatinine + H2O <=> Creatine (R01884, EC 3.5.2.10). Catalysed by creatinine amidohydrolase: QRX50_18120, QRX50_40505, QRX50_40995.
  Creatinine <=> N-Methylhydantoin. Creatinine + H2O <=> N-Methylhydantoin + Ammonia (R02922, EC 3.5.4.21). Catalysed by cytosine/creatinine deaminase: QRX50_42555.
  N-Methylhydantoin <=> N-Carbamoylsarcosine. ATP + N-Methylhydantoin + 2 H2O <=> ADP + Orthophosphate + N-Carbamoylsarcosine (R03187, EC 3.5.2.14). Catalysed by N-methylhydantoinase A: QRX50_16065, QRX50_17340, QRX50_24375, QRX50_41270, QRX50_42100; N-methylhydantoinase B: QRX50_16070, QRX50_17345, QRX50_40745, QRX50_41260, QRX50_42105.
  L-Glutamate 5-semialdehyde <=> L-Glutamate. L-Glutamate 5-semialdehyde + NAD+ + H2O <=> L-Glutamate + NADH + H+ (R00245, EC 1.2.1.88). Catalysed by 1-pyrroline-5-carboxylate dehydrogenase: pruA.
  Parapyruvate <=> Pyruvate. Parapyruvate <=> 2 Pyruvate (R00008, EC 4.1.3.17). Catalysed by 4-hydroxy-4-methyl-2-oxoglutarate aldolase: QRX50_28305, QRX50_34185, QRX50_37020, QRX50_37795, QRX50_49130.
  2-Dehydro-3-deoxy-L-galactonate <=> (4S)-4,6-Dihydroxy-2,5-dioxohexanoate. 2-Dehydro-3-deoxy-L-galactonate + NAD+ <=> (4S)-4,6-Dihydroxy-2,5-dioxohexanoate + NADH + H+ (R11035, EC 1.1.1.389). Catalysed by 2-dehydro-3-deoxy-L-galactonate 5-dehydrogenase: QRX50_37295.
  D-Galactose <=> D-Tagatose (R13545, EC 5.3.1.4). Catalysed by L-arabinose isomerase: QRX50_34705, araA.
  UDP-L-arabinose <=> UDP-L-arabinofuranose (R09009, EC 5.4.99.9). Catalysed by UDP-galactopyranose mutase: glf.
  Lactose <=> alpha-D-Glucose + D-Galactose. Lactose + H2O <=> alpha-D-Glucose + D-Galactose (R01678, EC 3.2.1.23). Catalysed by beta-galactosidase: QRX50_30740, QRX50_33405.
  Raffinose <=> Sucrose. Raffinose + H2O <=> D-Galactose + Sucrose (R01103, EC 3.2.1.22). Catalysed by alpha-galactosidase: QRX50_00950, QRX50_09670, QRX50_16080, QRX50_47435.
  Melibiose <=> D-Glucose. Melibiose + H2O <=> D-Galactose + D-Glucose (R01101, EC 3.2.1.22). Catalysed by alpha-galactosidase: QRX50_00950, QRX50_09670, QRX50_16080, QRX50_47435.
  D-Gal alpha 1->6D-Gal alpha 1->6D-Glucose <=> D-Galactose. D-Gal alpha 1->6D-Gal alpha 1->6D-Glucose + H2O <=> D-Galactose + Melibiose (R05549, EC 3.2.1.22). Catalysed by alpha-galactosidase: QRX50_00950, QRX50_09670, QRX50_16080, QRX50_47435.
  Raffinose <=> Stachyose. Stachyose + H2O <=> Raffinose + D-Galactose (R03634, EC 3.2.1.22). Catalysed by alpha-galactosidase: QRX50_00950, QRX50_09670, QRX50_16080, QRX50_47435.
  sn-Glycerol 3-phosphate <=> Glycerol. sn-Glycerol 3-phosphate + H2O <=> Glycerol + Orthophosphate (R00841, EC 3.1.3.21). Catalysed by glycerol-1-phosphatase: QRX50_27585.
  sn-Glycerol 3-phosphate <=> Glycerone phosphate. sn-Glycerol 3-phosphate + NAD+ <=> Glycerone phosphate + NADH + H+ (R00842, EC 1.1.1.94). Catalysed by glycerol-3-phosphate dehydrogenase (NAD(P)+): QRX50_47905.
  sn-Glycerol 3-phosphate <=> Glycerone phosphate. sn-Glycerol 3-phosphate + NADP+ <=> Glycerone phosphate + NADPH + H+ (R00844, EC 1.1.1.94). Catalysed by glycerol-3-phosphate dehydrogenase (NAD(P)+): QRX50_47905.
  sn-Glycerol 3-phosphate <=> Glycerol. ATP + Glycerol <=> ADP + sn-Glycerol 3-phosphate (R00847, EC 2.7.1.30). Catalysed by glycerol kinase: glpK (QRX50_02890).
  sn-Glycerol 3-phosphate <=> Glycerone phosphate. sn-Glycerol 3-phosphate + FAD <=> Glycerone phosphate + FADH2 (R00848, EC 1.1.5.3). Catalysed by glycerol-3-phosphate dehydrogenase: QRX50_02880, QRX50_12835.
  1,2-Diacyl-sn-glycerol <=> Phosphatidate. ATP + 1,2-Diacyl-sn-glycerol <=> ADP + Phosphatidate (R02240, EC 2.7.1.107). Catalysed by diacylglycerol kinase (ATP): QRX50_32500.
  N-Acetyl-D-glucosamine 6-phosphate <=> D-Glucosamine 6-phosphate. N-Acetyl-D-glucosamine 6-phosphate + H2O <=> D-Glucosamine 6-phosphate + Acetate (R02059, EC 3.5.1.25). Catalysed by N-acetylglucosamine-6-phosphate deacetylase: nagA (QRX50_09355).
  N-Acetyl-D-glucosamine 6-phosphate <=> N-Acetylmuramic acid 6-phosphate. (R)-Lactate + N-Acetyl-D-glucosamine 6-phosphate <=> N-Acetylmuramic acid 6-phosphate + H2O (R08555, EC 4.2.1.126). Catalysed by N-acetylmuramic acid 6-phosphate etherase: murQ (QRX50_11155).
  cis-4-Hydroxy-D-proline <=> 1-Pyrroline-4-hydroxy-2-carboxylate. cis-4-Hydroxy-D-proline + Oxygen <=> 1-Pyrroline-4-hydroxy-2-carboxylate + Hydrogen peroxide (R04221, EC 1.4.3.3). Catalysed by D-amino-acid oxidase: QRX50_43560.
  3-(Methylthio)propanoate <=> 1,2-Dihydroxy-5-(methylthio)pent-1-en-3-one. 1,2-Dihydroxy-5-(methylthio)pent-1-en-3-one + Oxygen <=> 3-(Methylthio)propanoate + Formate + CO (R07363, EC 1.13.11.53). Catalysed by 1,2-dihydroxy-3-keto-5-methylthiopentene dioxygenase: QRX50_43425.
  1-Aminocyclopropane-1-carboxylate <=> 2-Oxobutanoate. 1-Aminocyclopropane-1-carboxylate + H2O <=> 2-Oxobutanoate + Ammonia (R00997, EC 3.5.99.7). Catalysed by 1-aminocyclopropane-1-carboxylate deaminase: QRX50_27445.
  Lactosylceramide <=> Globotriaosylceramide. H2O + Globotriaosylceramide <=> D-Galactose + Lactosylceramide (R05961, EC 3.2.1.22). Catalysed by alpha-galactosidase: QRX50_00950, QRX50_09670, QRX50_16080, QRX50_47435.
  Globotriaosylceramide <=> Globoside. H2O + Globoside <=> N-Acetyl-D-galactosamine + Globotriaosylceramide (R05963, EC 3.2.1.52). Catalysed by hexosaminidase: QRX50_13770, QRX50_27390.
  GM3 <=> GM2. GM2 + H2O <=> GM3 + N-Acetyl-D-galactosamine (R06004, EC 3.2.1.52). Catalysed by hexosaminidase: QRX50_13770, QRX50_27390.
  CDP-diacylglycerol <=> Phosphatidylglycerophosphate. CDP-diacylglycerol + sn-Glycerol 3-phosphate <=> CMP + Phosphatidylglycerophosphate (R01801, EC 2.7.8.5). Catalysed by CDP-diacylglycerol---glycerol-3-phosphate 3-phosphatidyltransferase: pgsA (QRX50_25360).
  CDP-diacylglycerol + Phosphatidylglycerol <=> Cardiolipin. Phosphatidylglycerol + CDP-diacylglycerol <=> Cardiolipin + CMP (R02030, EC 2.7.8.41). Catalysed by cardiolipin synthase (CMP-forming): QRX50_32020.
  D-Glucose 6-phosphate <=> D-Glucose. ATP + D-Glucose <=> ADP + D-Glucose 6-phosphate (R00299, EC 2.7.1.2). Catalysed by glucokinase: QRX50_17640, QRX50_20465, QRX50_26685, QRX50_42880, QRX50_44850.
  D-Glucose 6-phosphate <=> D-Fructose 6-phosphate (R00771, EC 5.3.1.9). Catalysed by glucose-6-phosphate isomerase: QRX50_42955.
  D-Glucose 6-phosphate <=> 1D-myo-Inositol 3-phosphate (R07324, EC 5.5.1.4). Catalysed by myo-inositol-1-phosphate synthase: QRX50_08525.
  D-Ornithine <=> 5-Amino-2-oxopentanoic acid. D-Ornithine + H2O + Oxygen <=> 5-Amino-2-oxopentanoic acid + Ammonia + Hydrogen peroxide (R02457, EC 1.4.3.3). Catalysed by D-amino-acid oxidase: QRX50_43560.
  D-Ornithine <=> D-Arginine. D-Arginine + H2O <=> D-Ornithine + Urea (R02458, EC 3.5.3.10). Catalysed by guanidinobutyrase / D-arginase: speB (QRX50_43870).
  Lactosylceramide <=> Glucosylceramide. Lactosylceramide + H2O <=> Glucosylceramide + D-Galactose (R03355, EC 3.2.1.23). Catalysed by beta-galactosidase: QRX50_30740, QRX50_33405.
  Lactosylceramide sulfate <=> Gangliotriaosylceramide-II3 sulfate. Gangliotriaosylceramide-II3 sulfate + H2O <=> Lactosylceramide sulfate + N-Acetyl-D-galactosamine (R12963, EC 3.2.1.52). Catalysed by hexosaminidase: QRX50_13770, QRX50_27390.
  Glutathione <=> Cys-Gly. Glutathione + H2O <=> Cys-Gly + L-Glutamate (R00494, EC 3.4.19.13). Catalysed by gamma-glutamyltranspeptidase / glutathione hydrolase: ggt (QRX50_01235), QRX50_34610, QRX50_40025.
  Cys-Gly <=> Glycine + L-Cysteine. Cys-Gly + H2O <=> L-Cysteine + Glycine (R00899, EC 3.4.11.1, 3.4.11.2). Catalysed by leucyl aminopeptidase: QRX50_02260, QRX50_46090; aminopeptidase N: QRX50_06440, pepN (QRX50_21665).
  Glutathione <=> (5-L-Glutamyl)-L-amino acid. Glutathione + L-Amino acid <=> Cys-Gly + (5-L-Glutamyl)-L-amino acid (R01262, EC 2.3.2.2). Catalysed by gamma-glutamyltranspeptidase / glutathione hydrolase: ggt, QRX50_34610, QRX50_40025.
  R-S-Glutathione <=> R-S-Cysteinylglycine. R-S-Glutathione + H2O <=> R-S-Cysteinylglycine + L-Glutamate (R03916, EC 2.3.2.2). Catalysed by gamma-glutamyltranspeptidase / glutathione hydrolase: ggt, QRX50_34610, QRX50_40025.
  R-S-Cysteinylglycine <=> S-Substituted L-cysteine. R-S-Cysteinylglycine + H2O <=> S-Substituted L-cysteine + Glycine (R04951, EC 3.4.11.1, 3.4.11.2). Catalysed by leucyl aminopeptidase: QRX50_02260, QRX50_46090; aminopeptidase N: QRX50_06440, pepN.
  Glutathione disulfide <=> Glutathione. Hydrogen peroxide + 2 Glutathione <=> Glutathione disulfide + 2 H2O (R00274, EC 1.11.1.9). Catalysed by glutathione peroxidase: QRX50_48205.
  L-Fucose <=> L-Fuculose (R03163, EC 5.3.1.25, 5.3.1.3). Catalysed by L-fucose/D-arabinose isomerase: QRX50_41910.
  L-Fuculose 1-phosphate <=> Glycerone phosphate. L-Fuculose 1-phosphate <=> Glycerone phosphate + (S)-Lactaldehyde (R02262, EC 4.1.2.17). Catalysed by L-fuculose-phosphate aldolase: QRX50_11660.
  L-Fucose <=> L-Fucono-1,5-lactone. L-Fucose + NAD+ <=> L-Fucono-1,5-lactone + NADH + H+ (R08926, EC 1.1.1.122). Catalysed by D-threo-aldose 1-dehydrogenase: QRX50_47480.
  L-Fucono-1,5-lactone <=> L-Fuconate. L-Fucono-1,5-lactone + H2O <=> L-Fuconate (R10689, EC 3.1.1.120). Catalysed by L-fucono-1,5-lactonase: QRX50_38950, QRX50_47475.
  Nitroalkane <=> Nitrite. Ethylnitronate + Oxygen + Reduced FMN <=> Acetaldehyde + Nitrite + FMN + H2O (R00025, EC 1.13.12.16). Catalysed by nitronate monooxygenase: QRX50_22800, QRX50_26145.
  Peptide <=> L-Proline. Peptide + H2O <=> L-Proline + Peptide (R00135, EC 3.4.11.5). Catalysed by proline iminopeptidase: pip (QRX50_01535), pip (QRX50_21225), pip (QRX50_22545), pip (QRX50_26885), pip (QRX50_33675), pip (QRX50_35470).
  (R)-Malate <=> Pyruvate. (R)-Malate + NAD+ <=> Pyruvate + CO2 + NADH + H+ (R00215, EC 1.1.1.83). Catalysed by tartrate dehydrogenase/decarboxylase / D-malate dehydrogenase: QRX50_15995.
  4-Carboxy-4-hydroxy-2-oxoadipate <=> Oxaloacetate. 4-Carboxy-4-hydroxy-2-oxoadipate <=> Oxaloacetate + Pyruvate (R00350, EC 4.1.3.17). Catalysed by 4-hydroxy-4-methyl-2-oxoglutarate aldolase: QRX50_28305, QRX50_34185, QRX50_37020, QRX50_37795, QRX50_49130.
  4-Hydroxy-2-oxoglutarate <=> Glyoxylate. 4-Hydroxy-2-oxoglutarate <=> Pyruvate + Glyoxylate (R00470, EC 4.1.3.42). Catalysed by 2-dehydro-3-deoxyphosphogluconate aldolase / (4S)-4-hydroxy-2-oxoglutarate aldolase: QRX50_09680, eda.
  L-Asparagine <=> L-Aspartate. L-Asparagine + H2O <=> L-Aspartate + Ammonia (R00485, EC 3.5.1.1). Catalysed by L-asparaginase: QRX50_47895.
  Formamide <=> Ammonia. Formamide + H2O <=> Formate + Ammonia (R00524, EC 3.5.1.49). Catalysed by formamidase: QRX50_15140, QRX50_26665.
  Nitrile <=> Ammonia. Nitrile + 2 H2O <=> Carboxylate + Ammonia (R00540, EC 3.5.5.1). Catalysed by nitrilase: QRX50_06370.
  L-Asparagine <=> L-Aspartate. ATP + L-Aspartate + L-Glutamine + H2O <=> AMP + Diphosphate + L-Asparagine + L-Glutamate (R00578, EC 6.3.5.4). Catalysed by asparagine synthase (glutamine-hydrolysing): asnB (QRX50_04655), asnB (QRX50_17780), asnB (QRX50_39010), asnB (QRX50_46025), asnB (QRX50_47240).
  ITP <=> IMP. ITP + H2O <=> IMP + Diphosphate (R00720, EC 3.6.1.66). Catalysed by XTP/dITP diphosphohydrolase: rdgB.
  ITP <=> IDP. ATP + IDP <=> ADP + ITP (R00722, EC 2.7.4.6). Catalysed by nucleoside-diphosphate kinase: ndk.
  Ethanol <=> Acetaldehyde. Ethanol + NADP+ <=> Acetaldehyde + NADPH + H+ (R00746, EC 1.1.1.2). Catalysed by alcohol dehydrogenase (NADP+): QRX50_05230.
  Ethanol <=> Acetaldehyde. Ethanol + NAD+ <=> Acetaldehyde + NADH + H+ (R00754, EC 1.1.1.1). Catalysed by S-(hydroxymethyl)glutathione dehydrogenase / alcohol dehydrogenase: QRX50_09800, QRX50_27960; alcohol dehydrogenase, propanol-preferring: QRX50_12985, QRX50_17915, QRX50_30715.
  D-Sorbitol <=> D-Fructose. D-Sorbitol + NAD+ <=> D-Fructose + NADH + H+ (R00875, EC 1.1.1.14). Catalysed by L-iditol 2-dehydrogenase: QRX50_10285.
  Dolichyl phosphate D-mannose <=> GDP-mannose + Dolichyl phosphate. GDP-mannose + Dolichyl phosphate <=> GDP + Dolichyl phosphate D-mannose (R01009, EC 2.4.1.83). Catalysed by dolichol-phosphate mannosyltransferase: QRX50_32685.
  D-Ribose <=> D-Ribose 5-phosphate. ATP + D-Ribose <=> ADP + D-Ribose 5-phosphate (R01051, EC 2.7.1.15). Catalysed by ribokinase: QRX50_08355, QRX50_39410.
  Butanal <=> Butanoyl-CoA. Butanal + CoA + NAD+ <=> Butanoyl-CoA + NADH + H+ (R01172, EC 1.2.1.10). Catalysed by acetaldehyde dehydrogenase: QRX50_14480.
  O-Acetyl-L-homoserine <=> L-Homocysteine. O-Acetyl-L-homoserine + Hydrogen sulfide <=> L-Homocysteine + Acetate (R01287, EC 2.5.1.49). Catalysed by O-acetylhomoserine (thiol)-lyase: QRX50_15790, QRX50_47015.
  5-Methylcytosine <=> Thymine. 5-Methylcytosine + H2O <=> Thymine + Ammonia (R01411, EC 3.5.4.1). Catalysed by cytosine/creatinine deaminase: QRX50_42555.
  D-Xylose <=> D-Xylulose (R01432, EC 5.3.1.5). Catalysed by xylose isomerase: xylA.
  D-Xylose <=> Xylitol. Xylitol + Oxygen <=> D-Xylose + Hydrogen peroxide (R07152, EC 1.1.3.41). Catalysed by alditol oxidase: QRX50_40170.
  D-Xylono-1,4-lactone <=> D-Xylonate. D-Xylono-1,4-lactone + H2O <=> D-Xylonate (R02428, EC 3.1.1.68). Catalysed by D-xylono/L-arabinono-1,4-lactonase: QRX50_29635.
  Cob(I)alamin <=> Cobamide coenzyme. ATP + Cob(I)alamin <=> Triphosphate + Cobamide coenzyme (R01492, EC 2.5.1.17). Catalysed by cob(I)alamin adenosyltransferase: QRX50_16670, QRX50_33990; cob(I)alamin adenosyltransferase: cobO.
  Deoxycytidine <=> dCMP. dCMP + H2O <=> Deoxycytidine + Orthophosphate (R01664, EC 3.1.3.5). Catalysed by 5'-nucleotidase: QRX50_08965; 5'-nucleotidase: QRX50_12500; 5'/3'-nucleotidase: QRX50_26015.
  Pyridoxal <=> Pyridoxine. Pyridoxine + NADP+ <=> Pyridoxal + NADPH + H+ (R01708, EC 1.1.1.65). Catalysed by pyridoxine 4-dehydrogenase: QRX50_05155, QRX50_14780, QRX50_22970, QRX50_24285.
  Pyridoxal <=> Pyridoxamine. Pyridoxamine + H2O + Oxygen <=> Pyridoxal + Ammonia + Hydrogen peroxide (R01710, EC 1.4.3.5). Catalysed by pyridoxamine 5'-phosphate oxidase: QRX50_08025, pdxH.
  Pyridoxal <=> Pyridoxine. Pyridoxine + Oxygen <=> Pyridoxal + Hydrogen peroxide (R01711, EC 1.4.3.5). Catalysed by pyridoxamine 5'-phosphate oxidase: QRX50_08025, pdxH.
  (R)-S-Lactoylglutathione <=> (R)-Lactate. (R)-S-Lactoylglutathione + H2O <=> Glutathione + (R)-Lactate (R01736, EC 3.1.2.6). Catalysed by hydroxyacylglutathione hydrolase: QRX50_30095.
  O-Acetyl-L-homoserine <=> L-Homoserine. Acetyl-CoA + L-Homoserine <=> CoA + O-Acetyl-L-homoserine (R01776, EC 2.3.1.31). Catalysed by homoserine O-acetyltransferase/O-succinyltransferase: QRX50_15795, QRX50_34935.
  Quinate <=> 3-Dehydroquinate. Quinate + NAD+ <=> 3-Dehydroquinate + NADH + H+ (R01872, EC 1.1.1.24). Catalysed by quinate/shikimate dehydrogenase (NAD+): QRX50_40950.
  D-Glucosamine <=> D-Glucosaminide. D-Glucosamine + D-Glucosaminide <=> D-Glucosaminide + H2O (R01966, EC 3.2.1.165). Catalysed by exo-1,4-beta-D-glucosaminidase: QRX50_42245.
  O-Acetyl-L-homoserine <=> L-Homocysteine. O-Acetyl-L-homoserine + Thiosulfate + Thioredoxin + H+ <=> L-Homocysteine + Sulfite + Thioredoxin disulfide + Acetate (R02026). Catalysed by cystathionine gamma-synthase: QRX50_07745, QRX50_14915; O-acetylhomoserine (thiol)-lyase: QRX50_15790, QRX50_47015.
  Imidazole-4-acetaldehyde <=> Imidazole-4-acetate. Imidazole-4-acetaldehyde + NAD+ + H2O <=> Imidazole-4-acetate + NADH + H+ (R04065, EC 1.2.1.3). Catalysed by aldehyde dehydrogenase (NAD+): QRX50_00450, QRX50_03170, QRX50_09795, QRX50_25980, QRX50_27955, QRX50_29740, QRX50_38450.
  Mannitol <=> D-Mannitol 1-phosphate. D-Mannitol 1-phosphate + H2O <=> Mannitol + Orthophosphate (R02167, EC 3.1.3.22). Catalysed by mannitol-1-/sugar-/sorbitol-6-phosphatase: QRX50_43380.
  Nicotinamide-beta-riboside <=> Nicotinamide. Nicotinamide-beta-riboside + Orthophosphate <=> Nicotinamide + alpha-D-Ribose 1-phosphate (R02294, EC 2.4.2.1). Catalysed by purine-nucleoside phosphorylase: QRX50_02975.
  Nicotinamide-beta-riboside <=> Nicotinamide D-ribonucleotide. Nicotinamide D-ribonucleotide + H2O <=> Nicotinamide-beta-riboside + Orthophosphate (R02323, EC 3.1.3.5). Catalysed by 5'-nucleotidase: QRX50_08965; 5'-nucleotidase: QRX50_12500; 5'/3'-nucleotidase: QRX50_26015.
  Nicotinamide D-ribonucleotide <=> NAD+. NAD+ + H2O <=> AMP + Nicotinamide D-ribonucleotide (R00103, EC 3.6.1.22). Catalysed by NAD+ diphosphatase: nudC.
  Nicotinamide D-ribonucleotide <=> NAD+. ATP + Nicotinamide D-ribonucleotide <=> Diphosphate + NAD+ (R00137, EC 2.7.7.18). Catalysed by nicotinate-nucleotide adenylyltransferase: nadD.
  Nicotinamide D-ribonucleotide <=> Nicotinate D-ribonucleotide. Nicotinamide D-ribonucleotide + H2O <=> Nicotinate D-ribonucleotide + Ammonia (R02322, EC 3.5.1.42). Catalysed by nicotinamide-nucleotide amidase: QRX50_25365.
  L-Rhamnose <=> L-Rhamnulose (R02437, EC 5.3.1.14). Catalysed by L-rhamnose isomerase / sugar isomerase: rhaI (QRX50_34715).
  L-Rhamnulose <=> L-Rhamnulose 1-phosphate. ATP + L-Rhamnulose <=> ADP + L-Rhamnulose 1-phosphate (R03014, EC 2.7.1.5). Catalysed by rhamnulokinase: QRX50_34700.
  Deoxycytidine <=> Deoxyuridine. Deoxycytidine + H2O <=> Deoxyuridine + Ammonia (R02485, EC 3.5.4.5). Catalysed by cytidine deaminase: QRX50_03295.
  Deoxyuridine <=> dUMP. ATP + Deoxyuridine <=> ADP + dUMP (R02099, EC 2.7.1.21). Catalysed by thymidine kinase: QRX50_32710.
  Deoxyuridine <=> dUMP. dUMP + H2O <=> Deoxyuridine + Orthophosphate (R02102, EC 3.1.3.5). Catalysed by 5'-nucleotidase: QRX50_08965; 5'-nucleotidase: QRX50_12500; 5'/3'-nucleotidase: QRX50_26015.
  Deoxyuridine <=> Uracil. Deoxyuridine + Orthophosphate <=> Uracil + 2-Deoxy-D-ribose 1-phosphate (R02484, EC 2.4.2.4, 2.4.2.1). Catalysed by thymidine phosphorylase: QRX50_03290; purine-nucleoside phosphorylase: QRX50_02975.
  2-Keto-D-gluconic acid <=> 6-Phospho-2-dehydro-D-gluconate. ATP + 2-Keto-D-gluconic acid <=> ADP + 6-Phospho-2-dehydro-D-gluconate (R02658, EC 2.7.1.13). Catalysed by dehydrogluconokinase: QRX50_09685.
  beta-D-Fructose 6-phosphate <=> alpha-D-Glucose 6-phosphate. alpha-D-Glucose 6-phosphate <=> beta-D-Fructose 6-phosphate (R02740, EC 5.3.1.9). Catalysed by glucose-6-phosphate isomerase: QRX50_42955.
  2-Deoxy-D-ribose 5-phosphate <=> D-Glyceraldehyde 3-phosphate. 2-Deoxy-D-ribose 5-phosphate <=> D-Glyceraldehyde 3-phosphate + Acetaldehyde (R01066, EC 4.1.2.4). Catalysed by deoxyribose-phosphate aldolase: deoC (QRX50_03165).
  2-Deoxy-D-ribose 5-phosphate <=> Deoxyribose. 2-Deoxy-D-ribose 5-phosphate + ADP <=> Deoxyribose + ATP (R02750, EC 2.7.1.15). Catalysed by ribokinase: QRX50_08355, QRX50_39410.
  3-Oxoacyl-[acyl-carrier protein] <=> (3R)-3-Hydroxyacyl-[acyl-carrier protein]. (3R)-3-Hydroxyacyl-[acyl-carrier protein] + NADP+ <=> 3-Oxoacyl-[acyl-carrier protein] + NADPH + H+ (R02767, EC 1.1.1.100). Catalysed by 3-oxoacyl-[acyl-carrier protein] reductase: QRX50_00495, QRX50_03770, QRX50_05885, QRX50_06985, QRX50_08730, QRX50_09500, QRX50_09810, QRX50_16330, QRX50_17065, QRX50_17355, QRX50_17545, QRX50_21700, QRX50_22230, QRX50_24390, QRX50_25020, QRX50_30390, QRX50_32245, QRX50_37025, QRX50_39055, QRX50_39125, QRX50_39225, QRX50_39685, QRX50_40115, fabG, QRX50_42415.
  (3R)-3-Hydroxyacyl-[acyl-carrier protein] <=> trans-2,3-Dehydroacyl-[acyl-carrier protein]. (3R)-3-Hydroxyacyl-[acyl-carrier protein] <=> trans-2,3-Dehydroacyl-[acyl-carrier protein] + H2O (R10208, EC 4.2.1.59). Catalysed by 3-hydroxyacyl-[acyl-carrier-protein] dehydratase: QRX50_31605.
  UDP-N-acetylmuramoyl-L-alanine <=> UDP-N-acetylmuramoyl-L-alanyl-D-glutamate. ATP + UDP-N-acetylmuramoyl-L-alanine + D-Glutamate <=> ADP + Orthophosphate + UDP-N-acetylmuramoyl-L-alanyl-D-glutamate (R02783, EC 6.3.2.9). Catalysed by UDP-N-acetylmuramoylalanine--D-glutamate ligase: murD (QRX50_25525).
  UDP-N-acetylmuramoyl-L-alanyl-gamma-D-glutamyl-L-lysine <=> UDPMurNAc(oyl-L-Ala-D-gamma-Glu-L-Lys-D-Ala-D-Ala). ATP + UDP-N-acetylmuramoyl-L-alanyl-gamma-D-glutamyl-L-lysine + D-Alanyl-D-alanine <=> ADP + Orthophosphate + UDPMurNAc(oyl-L-Ala-D-gamma-Glu-L-Lys-D-Ala-D-Ala) (R04573, EC 6.3.2.10). Catalysed by UDP-N-acetylmuramoyl-tripeptide--D-alanyl-D-alanine ligase: murF.
